Cardiolipin Biosynthesis CL(15:0/16:0/16:0/24:0) (SMP0279051)

Organism: Mus musculus
Category: Metabolite Pathway / Metabolic

Description:
Cardiolipin (CL) is an important component of the inner mitochondrial membrane where it constitutes about 20% of the total lipid composition. It is essential for the optimal function of numerous enzymes that are involved in mitochondrial energy metabolism (Wikipedia). Cardiolipin biosynthesis occurs mainly in the mitochondria, but there also exists an alternative synthesis route for CDP-diacylglycerol that takes place in the endoplasmic reticulum. This second route may supplement this pathway. All membrane-localized enzymes are coloured dark green in the image. First, dihydroxyacetone phosphate (or glycerone phosphate) from glycolysis is used by the cytosolic enzyme glycerol-3-phosphate dehydrogenase [NAD(+)] to synthesize sn-glycerol 3-phosphate. Second, the mitochondrial outer membrane enzyme glycerol-3-phosphate acyltransferase esterifies an acyl-group to the sn-1 position of sn-glycerol 3-phosphate to form 1-acyl-sn-glycerol 3-phosphate (lysophosphatidic acid or LPA). Third, the enzyme 1-acyl-sn-glycerol-3-phosphate acyltransferase converts LPA into phosphatidic acid (PA or 1,2-diacyl-sn-glycerol 3-phosphate) by esterifying an acyl-group to the sn-2 position of the glycerol backbone. PA is then transferred to the inner mitochondrial membrane to continue cardiolipin synthesis. Fourth, magnesium-dependent phosphatidate cytidylyltransferase catalyzes the conversion of PA into CDP-diacylglycerol. Fifth, CDP-diacylglycerol--glycerol-3-phosphate 3-phosphatidyltransferase synthesizes phosphatidylglycerophosphate (PGP). Sixth, phosphatidylglycerophosphatase and protein-tyrosine phosphatase dephosphorylates PGP to form phosphatidylglycerol (PG). Last, cardiolipin synthase catalyzes the synthesis of cardiolipin by transferring a phosphatidyl group from a second CDP-diacylglycerol to PG. It requires a divalent metal cation cofactor.

Reactions among these elements:
1. Dihydroxyacetone phosphate + NADH => Glycerol 3-phosphate + NAD; enzyme: Glycerol-3-phosphate dehydrogenase [NAD(+)], cytoplasmic (Gpd1)
2. CDP-DG(15:0/16:0) + Glycerol 3-phosphate => PGP(15:0/16:0) + Cytidine monophosphate; enzyme: CDP-diacylglycerol--glycerol-3-phosphate 3-phosphatidyltransferase, mitochondrial
3. Pentadecanoyl-CoA + Glycerol 3-phosphate => Coenzyme A + LysoPA(15:0/0:0); enzyme: Glycerol-3-phosphate acyltransferase (Gpam), glycerol-3-phosphate acyltransferase

Proteins:
Glycerol-3-phosphate dehydrogenase [NAD(+)], cytoplasmic (Gpd1, P13707); Glycerol-3-phosphate dehydrogenase [NAD(+)], cytoplasmic (Gpd1, Q5DTS5); 1-Acyl-sn-glycerol-3-phosphate acyltransferase epsilon (Agpat5, Q9D1E8); 1-acyl-sn-glycerol-3-phosphate acyltransferase epsilon (Agpat5, Q8CGN6); Phosphatidate cytidylyltransferase 2 (Cds2, Q99L43); Phosphatidate cytidylyltransferase 2 (Cds2, Q6NSU1); CDP-diacylglycerol--glycerol-3-phosphate 3-phosphatidyltransferase, mitochondrial (Pgs1, Q8BHF7); CDP-diacylglycerol--glycerol-3-phosphate 3-phosphatidyltransferase, mitochondrial (Pgs1, Q8R4R7); Phosphatidylglycerophosphatase and protein-tyrosine phosphatase 1 (Ptpmt1, Q66GT5); Phosphatidylglycerophosphatase and protein-tyrosine phosphatase 1 (Ptpmt1, Q9D622); Glycerol-3-phosphate acyltransferase; Cardiolipin synthase

Genes in the diagram:
Gpam, Crls1

Metabolites:
CDP-DG(15:0/16:0); CDP-DG(16:0/24:0); Coenzyme A; Cytidine monophosphate; Cytidine triphosphate; Dihydroxyacetone phosphate; Glycerol 3-phosphate; Hydrogen Ion; LysoPA(15:0/0:0); NAD; NADH; PA(15:0/16:0); Pentadecanoyl-CoA; PG(16:0/16:0); PGP(15:0/16:0); Phosphate; Pyrophosphate; Water

References:
PMID 3027100, PMID 3755721, PMID 3015943, PMID 1721057, PMID 16682971, PMID 16141072